Phenylalanine metabolism in Atopobium vaginae DSM 15829
Subsystem of AGORA2 Atopobium vaginae DSM 15829, a genome-scale metabolic model of Atopobium vaginae DSM 15829, version 2.01. It holds 10 reactions and 8 genes.

reaction | equation | compartment | EC | gene rule | PMID
3-deoxy-D-arabino-heptulosonate 7-phosphate synthetase | D-Erythrose 4-phosphate + H2O + Phosphoenolpyruvate => 2-Dehydro-3-deoxy-D-arabino-heptonate 7-phosphate + phosphate | cytosol | 4.1.2.15 | unknown gene and E3C_RS0104890 and unknown gene | -
3-dehydroquinate synthase | 2-Dehydro-3-deoxy-D-arabino-heptonate 7-phosphate => 3-Dehydroquinate + phosphate | cytosol | 4.2.3.4 | E3C_RS0105955 | -
3-dehydroquinate dehydratase, irreversible | 3-Dehydroquinate => 3-Dehydroshikimate + H2O | cytosol | 4.2.1.10 | E3C_RS06595 | -
shikimate dehydrogenase | 3-Dehydroshikimate + H+ + NADPH <=> NADP+ + Shikimate | cytosol | 1.1.1.25 | E3C_RS0105975 | -
shikimate kinase | ATP + Shikimate => ADP + H+ + Shikimate 5-phosphate | cytosol | 2.7.1.71 | - | -
3-phosphoshikimate 1-carboxyvinyltransferase | Phosphoenolpyruvate + Shikimate 5-phosphate <=> 5-O-(1-Carboxyvinyl)-3-phosphoshikimate + phosphate | cytosol | 2.5.1.19 | E3C_RS0105960 | -
chorismate synthase | 5-O-(1-Carboxyvinyl)-3-phosphoshikimate => chorismate + phosphate | cytosol | 4.2.3.5 | E3C_RS0105965 | -
L-arogenate:2-oxoglutarate aminotransferase | L-Arogenate + Oxaloacetate <=> L-aspartate + Prephenate | cytosol | 2.6.1.57 | E3C_RS0101250 | -
prephenate dehydratase | H+ + Prephenate => CO2 + H2O + keto-phenylpyruvate | cytosol | 4.2.1.51 | E3C_RS0105970 | -
Phenylalanine Transaminase | 2-Oxoglutarate + L-phenylalanine <=> L-glutamate + keto-phenylpyruvate | cytosol | 2.6.1.1, 2.6.1.42, 2.6.1.5, 2.6.1.57, 2.6.1.58, 2.6.1.9 | E3C_RS0101250 | -

Genes: E3C_RS0105965, E3C_RS0104890, E3C_RS0105955, E3C_RS06595, E3C_RS0101250, E3C_RS0105970, E3C_RS0105960, E3C_RS0105975